One subsystem of Bacteroides_massiliensis_B846dnLKV334 (opencobra/cobratoolbox), a genome-scale metabolic model of Phocaeicola massiliensis: 14 reactions and 12 genes.

- D-ribulose 5-phosphate(2-) → H+ + Formate + 3,4-dihydroxy-2-butanone 4-phosphate in the cytosol. 3,4-Dihydroxy-2-butanone-4-phosphate synthase (EC 4.1.99.12), encoded by 1121098.3.peg.199.
- 3,4-dihydroxy-2-butanone 4-phosphate + 4-(1-D-Ribitylamino)-5-aminouracil → 2 H2O + phosphate + 6,7-Dimethyl-8-(1-D-ribityl)lumazine in the cytosol. riboflavin synthase (EC 2.5.1.78, 2.5.1.9), encoded by 1121098.3.peg.1872.
- 2 6,7-Dimethyl-8-(1-D-ribityl)lumazine → Riboflavin + 4-(1-D-Ribitylamino)-5-aminouracil in the cytosol. riboflavin synthase (EC 2.5.1.9), encoded by 1121098.3.peg.847.
- H+ + NADH + Riboflavin → NAD+ + Reduced riboflavin in the cytosol. flavin reductase (NAD) (EC 1.5.1.36, 1.5.1.41), encoded by g.29559.CDS.2111.
- ATP + Riboflavin → H+ + ADP + FMN in the cytosol. riboflavin kinase (EC 2.7.1.26), encoded by 1121098.3.peg.2739.
- H+ + ATP + FMN → Diphosphate + FAD in the cytosol. FMN adenylyltransferase (EC 2.7.7.2), encoded by 1121098.3.peg.2739.
- 3 H2O + GTP → 2 H+ + Diphosphate + Formate + 2,5-Diamino-6-hydroxy-4-(5-phosphoribosylamino)-pyrimidine in the cytosol. GTP cyclohydrolase II, encoded by g.29559.CDS.870.
- H2O + H+ + 2,5-Diamino-6-hydroxy-4-(5-phosphoribosylamino)-pyrimidine → Ammonium + 5-Amino-6-(5-phosphoribosylamino)uracil in the cytosol. diaminohydroxyphosphoribosylaminopyrimidine deaminase, encoded by g.29559.CDS.3670 and g.29559.CDS.3670.
- H+ + NADPH + 5-Amino-6-(5-phosphoribosylamino)uracil → NADP+ + 5-Amino-6-(5-phosphoribitylamino)uracil in the cytosol. 5-amino-6-(5-phosphoribosylamino)uracil reductase (EC 1.1.1.193), encoded by 1121098.3.peg.3334.
- H2O + 5-Amino-6-(5-phosphoribitylamino)uracil → phosphate + 4-(1-D-Ribitylamino)-5-aminouracil in the cytosol. pyrimidine phosphatase (EC 3.1.3.-, 3.1.3.104), encoded by unknown gene.
- 3 H2O + GTP → 2 H+ + Diphosphate + Formate + 2,5-Diamino-6-(ribosylamino)-4-(3H)-pyrimidinone 5-phosphate in the cytosol. GTP cyclohydrolase II (25drapp) (EC 3.5.4.25), encoded by 1121098.3.peg.199.
- H2O + H+ + 2,5-Diamino-6-(ribosylamino)-4-(3H)-pyrimidinone 5-phosphate → Ammonium + 5-Amino-6-(5-phosphoribosylamino)uracil in the cytosol. diaminohydroxyphosphoribosylaminopryrimidine deaminase (25drapp) (EC 3.5.4.26), encoded by 1121098.3.peg.3334.
- ATP + GTP → H+ + AMP + Guanosine 3-diphosphate 5-triphosphate in the cytosol. GTP diphosphokinase (EC 2.7.6.5), encoded by g.29559.CDS.605 or g.29559.CDS.185.
- H2O + NMN → phosphate + N-Ribosylnicotinamide in the cytosol. 5-nucleotidase (dTMP) (EC 3.1.3.35, 3.1.3.5, 3.1.3.89), encoded by g.29559.CDS.1592 or g.29559.CDS.1499.

Genes: 1121098.3.peg.3334, 1121098.3.peg.199, g.29559.CDS.3670, g.29559.CDS.2111, 1121098.3.peg.2739, g.29559.CDS.870, g.29559.CDS.605, g.29559.CDS.185, g.29559.CDS.1592, g.29559.CDS.1499, 1121098.3.peg.1872, 1121098.3.peg.847

Subsystem: Vitamin B2 metabolism